Hyphomicrobium-nitrativorans (paromita98/RECONSTRUCTION-OF-GENOME-SCALE-METABOLIC-MODEL): ubiquinol-9 biosynthesis (prokaryotic)
Organism: Hyphomicrobium nitrativorans
12 reactions and 2 genes.

- S-Adenosyl-L-methionine + 2-Hexaprenyl-6-methoxy-1,4-benzoquinone => H+ + S-Adenosyl-homocysteine + 2-Hexaprenyl-3-methyl-6-methoxy-1,4-benzoquinone in the cytosol. rxn03391 (EC 2.1.1.201), encoded by NC_022997_1_1574483_1573734. KEGG R04983; MetaNetX MNXR109269.
- S-Adenosyl-L-methionine + 2-Octaprenyl-6-hydroxyphenol <=> H+ + S-Adenosyl-homocysteine + 2-Octaprenyl-6-methoxyphenol in the cytosol. S-adenosyl-L-methionine:3-(all-trans-octaprenyl)benzene-1,2-diol 2-O-methyltransferase (EC 2.1.1.222), encoded by NC_022997_1_684333_683617. KEGG R04988; MetaNetX MNXR102170.
- S-Adenosyl-L-methionine + 3-Demethylubiquinone-9 <=> S-Adenosyl-homocysteine + Ubiquinone-9 in the cytosol. S-adenosyl-L-methionine:2-nonaprenyl-3-methyl-5-hydroxy-6-methoxy-1,4-benzoquinone 3-O-methyltransferase (EC 2.1.1.64), encoded by NC_022997_1_684333_683617. KEGG R07235; MetaNetX MNXR110921.
- S-Adenosyl-L-methionine + 2-Octaprenyl-3-methyl-5-hydroxy-6-methoxy-1,4-benzoquinol <=> H+ + S-Adenosyl-homocysteine + Ubiquinol-8 in the cytosol. 5-demethylubiquinone-8 methyltransferase (EC 2.1.1.64), encoded by NC_022997_1_684333_683617. MetaNetX MNXR97527.
- S-Adenosyl-L-methionine + 2-Octaprenyl-3-methyl-5-hydroxy-6-methoxy-1,4-benzoquinone <=> H+ + S-Adenosyl-homocysteine + Ubiquinone-8 in the cytosol. 3-demethylubiquinone-9 3-o-methyltransferase (EC 2.1.1.64), encoded by NC_022997_1_684333_683617. KEGG R05614; MetaNetX MNXR109714.
- S-Adenosyl-L-methionine + 3-Polyprenylcatechol <=> H+ + S-Adenosyl-homocysteine + 2-Polyprenyl-6-methoxyphenol in the cytosol. S-adenosyl-L-methionine:3-polyprenylcatechol 1-O-methyltransferase (EC 2.1.1.222), encoded by NC_022997_1_684333_683617.
- S-Adenosyl-L-methionine + 2-Polyprenyl-3-methyl-5-hydroxy-6-methoxy-1,4-benzoquinone <=> H+ + S-Adenosyl-homocysteine + Q in the cytosol. R08781 (EC 2.1.1.64), encoded by NC_022997_1_684333_683617.
- S-Adenosyl-L-methionine + 2-Octaprenyl-6-methoxy-1,4-benzoquinone => H+ + S-Adenosyl-homocysteine + 2-Octaprenyl-3-methyl-6-methoxy-1,4-benzoquinone in the cytosol. rxn03397_c0 (EC 2.1.1.201), encoded by NC_022997_1_1574483_1573734. KEGG R04990; MetaNetX MNXR105158.
- 4-Hydroxybenzoate + all-trans-Hexaprenyl diphosphate => H+ + PPi + 3-Hexaprenyl-4-hydroxybenzoate in the cytosol. rxn03894 (EC 2.5.1.39), no gene assigned. KEGG R05616; MetaNetX MNXR100569.
- 4-Hydroxybenzoate + Solanesyl diphosphate => H+ + PPi + Nonaprenyl-4-hydroxybenzoate in the cytosol. solanesyl-diphosphate:4-hydroxybenzoate nonaprenyltransferase (EC 2.5.1.39), no gene assigned. KEGG R07273; MetaNetX MNXR110956.
- S-Adenosyl-L-methionine + 2-Octaprenyl-6-methoxy-1,4-benzoquinol => H+ + S-Adenosyl-homocysteine + 2-Octaprenyl3-methyl-6-methoxy- 1,4-benzoquinol in the cytosol. 2-Octaprenyl-6-methoxy-benzoquinol methylase (EC 2.1.1.201), encoded by NC_022997_1_1574483_1573734.
- S-Adenosyl-L-methionine + 2-Polyprenyl-6-methoxy-1,4-benzoquinone => H+ + S-Adenosyl-homocysteine + 2-Polyprenyl-3-methyl-6-methoxy-1,4-benzoquinone in the cytosol. R08774 (EC 2.1.1.201), encoded by NC_022997_1_1574483_1573734.